Thiamine metabolism in Listeria monocytogenes serotype 4b str. 81-0558
Subsystem of 1196159.3 (emmamglass/PATHGENN), a genome-scale metabolic model of Listeria monocytogenes serotype 4b str. 81-0558. It holds 10 reactions and 12 genes.
The model file names no subsystems; reactions are grouped by the subsystem or pathway that their identifiers have in BiGG, VMH, KEGG or MetaCyc, so a group may be only a fragment of its pathway.
The model names genes by KEGG entries, such as lmc:Lm4b_00335. These are probably homologs, not this organism's own genes.

1. Hydroxyethylthiazole Kinase, EC 2.7.1.50
   4-Methyl-5--2-hydroxyethyl-thiazole + ATP <=> 4-Methyl-5--2-phosphoethyl-thiazole + ADP + H+  (cytosol)
   Genes: lmc:Lm4b_00335

2. Tmp-Ppase, EC 2.5.1.3
   4-Amino-2-methyl-5-diphosphomethylpyrimidine + H+ + 4-Methyl-5--2-phosphoethyl-thiazole <=> PPi + Thiamine phosphate  (cytosol)
   Genes: lmf:LMOf2365_0336

3. Rxnqt-4191.D, EC 3.1.3.-, 3.1.3.100, 3.1.3.2
   Thiamine phosphate + H2O => Phosphate + H+ + Thiamin  (cytosol)
   Genes: psuu:Psuf_007680 or ach:Achl_0061 or llm:llmg_1854 or lmf:LMOf2365_1349 or lmf:LMOf2365_1847

4. Thiamine Pyrophosphokinase, EC 2.7.6.2
   Thiamin + ATP <=> AMP + TPP + H+  (cytosol)
   Genes: lmf:LMOf2365_1845

5. Thiamin Diphosphate Phosphohydrolase, EC 3.6.1.15
   H2O + TPP <=> Phosphate + H+ + Thiamine phosphate  (cytosol)
   Genes: psuu:Psuf_007680 or ach:Achl_0061 or lmf:LMOf2365_1349 or lmf:LMOf2365_1847

6. ATP:thiamine phosphotransferase, EC 2.7.1.89
   ADP + Thiamine phosphate => ATP + Thiamin  (cytosol)
   Genes: psky:A6B44_06485

7. Thiamin Hydrolase, EC 3.5.99.2
   Toxopyrimidine + 4-Methyl-5--2-hydroxyethyl-thiazole => H2O + Thiamin  (cytosol)
   Genes: lmf:LMOf2365_0333

8. Hydroxymethylpyrimidine Kinase (Phosphorylating), EC 2.7.1.49
   ATP + Toxopyrimidine <=> ADP + H+ + 4-Amino-5-phosphomethyl-2-methylpyrimidine  (cytosol)
   Genes: lmf:LMOf2365_0335

9. Hydroxymethylpyrimidine Phosphokinase, EC 2.7.4.7
   4-Amino-5-phosphomethyl-2-methylpyrimidine + ATP <=> ADP + 4-Amino-2-methyl-5-diphosphomethylpyrimidine  (cytosol)
   Genes: lmf:LMOf2365_0335

10. 1-Deoxy-D-Xylulose-5-Phosphate Synthase, EC 2.2.1.7
   Pyruvate + H+ + Glyceraldehyde3-phosphate => CO2 + 1-deoxy-D-xylulose5-phosphate  (cytosol)
   Genes: lmf:LMOf2365_1382